Amino sugar and nucleotide sugar metabolism in Mycolicibacterium neoaurum
Subsystem of 1795.26 (emmamglass/ProbioticsAndWomensHealth), a genome-scale metabolic model of Mycolicibacterium neoaurum. It holds 14 reactions and 21 genes.
The model file names no subsystems; reactions are grouped by the subsystem or pathway that their identifiers have in BiGG, VMH, KEGG or MetaCyc, so a group may be only a fragment of its pathway.
Identifiers like mmob:F6R98_02640 are KEGG genes, often of other species, which seem to stand in for this genome's matching genes.

- CDP-4-dehydro-3,6-dideoxy-D-glucose + H2O + NAD ⇌ CDP-4-dehydro-6-deoxy-D-glucose + NADH + H+ in the cytosol. CDP-4-dehydro-3,6-dideoxy-D-glucose:NAD+ 3-oxydoreductase (EC 1.17.1.1), encoded by mmob:F6R98_02640 or afi:Acife_2067.
- H2O + NADP + CDP-4-dehydro-3,6-dideoxy-D-glucose ⇌ NADPH + H+ + CDP-4-dehydro-6-deoxy-D-glucose in the cytosol. CDP-4-dehydro-3,6-dideoxy-D-glucose:NADP+ 3-oxydoreductase (EC 1.17.1.1), encoded by mmob:F6R98_02640 or afi:Acife_2067.
- Chitobiose + H2O ⇌ 2 N-Acetyl-beta-D-glucosamine in the cytosol. chitobiose N-acetylglucosaminohydrolase (EC 3.2.1.52), encoded by rmg:Rhom172_1941 or pth:PTH_2281 or rbar:AWN76_000305 or sst:SSUST3_0785 or myn:MyAD_02935 or rmr:Rmar_0925 or sru:SRU_0372.
- N-Acetyl-beta-D-glucosamine + Protein N-pros-phosphohistidine ⇌ N-Acetyl-D-glucosamine 6-phosphate + Protein histidine in the cytosol. Protein-N(pai)-phosphohistidine:sugar N(pai)-phosphotransferase (EC 2.7.1.69), encoded by myn:MyAD_09700.
- N-Acetyl-D-glucosamine 6-phosphate + H2O ⇌ D-Glucosamine phosphate + Acetate in the cytosol. N-Acetyl-D-glucosamine-6-phosphate amidohydrolase (EC 3.5.1.25), encoded by ahg:AHOG_27365 or myn:MyAD_09715.
- D-Glucosamine phosphate ⇌ D-Glucosamine1-phosphate in the cytosol. Phosphoglucosamine Mutase (EC 5.4.2.10), encoded by myn:MyAD_07160.
- D-Glucosamine1-phosphate + Acetyl-CoA → CoA + H+ + N-Acetyl-D-glucosamine1-phosphate in the cytosol. Glucosamine-1-Phosphate N-Acetyltransferase (EC 2.3.1.157), encoded by mne:D174_22110.
- N-Acetyl-D-glucosamine1-phosphate + UTP ⇌ PPi + UDP-N-acetylglucosamine in the cytosol. Udp-N-Acetylglucosamine Diphosphorylase (EC 2.7.7.23), encoded by mne:D174_22110.
- UDP-N-acetylglucosamine + Phosphoenolpyruvate → UDP-N-acetylglucosamine enolpyruvate + Phosphate in the cytosol. Phosphoenolpyruvate:Udp-N-Acetyl-D-Glucosamine 1-Carboxyvinyl-Transferase (EC 2.5.1.7), encoded by myn:MyAD_19785 or strc:AA958_07800 or tez:BKM78_00580.
- UDP-MurNAc + NADP ⇌ NADPH + H+ + UDP-N-acetylglucosamine enolpyruvate in the cytosol. UDP-N-acetylmuramate:NADP+ oxidoreductase (EC 1.1.1.158, 1.3.1.98), encoded by myn:MyAD_05260.
- UDP-MurNAc + NAD ⇌ NADH + H+ + UDP-N-acetylglucosamine enolpyruvate in the cytosol. UDP-N-acetylmuramate:NADP+ oxidoreductase (EC 1.1.1.158, 1.3.1.98), encoded by myn:MyAD_05260.
- H2O + D-Glucosamine phosphate ⇌ NH3 + 6-O-phosphonato-beta-D-fructofuranose in the cytosol. D-Glucosamine-6-Phosphate Aminohydrolase (Ketol Isomerizing) (EC 3.5.99.6), encoded by myn:MyAD_09710.
- N-Acetylmuramate + Protein N-pros-phosphohistidine ⇌ 2-acetamido-3-O-[(1R)-1-carboxylatoethyl]-2-deoxy-6-O-phosphonato-beta-D-glucopyranose + Protein histidine in the cytosol. Protein-N(pai)-phosphohistidine:sugar N(pai)-phosphotransferase (EC 2.7.1.69), encoded by myn:MyAD_09705.
- CDPparatose ⇌ CDPtyvelose in the cytosol. CDP-3,6-dideoxy-D-glucose 2-epimerase (EC 5.1.3.10), encoded by rhv:BA939_16960.